One subsystem of filtered-Reactions.tbl (DriesClose/Validation-PaRMMoSaHN), a genome-scale metabolic model of an organism or community that the file does not name: 14 reactions and 9 genes.

- Pyruvate + ATP + H2CO3 → H+ + ADP + Phosphate + Oxaloacetate in the cytosol. Pyruvate:carbon-dioxide ligase (ADP-forming) (EC 6.4.1.1), encoded by OCPOBL_02505.
- 2-Phospho-D-glycerate ⇌ H2O + Phosphoenolpyruvate in the cytosol. 2-phospho-D-glycerate hydro-lyase (phosphoenolpyruvate-forming) (EC 4.2.1.11), encoded by OCPOBL_03835.
- D-glucose-6-phosphate ⇌ D-fructose-6-phosphate in the cytosol. D-glucose-6-phosphate aldose-ketose-isomerase (EC 5.3.1.9), encoded by OCPOBL_16605 or OCPOBL_20340.
- beta-D-Glucose 6-phosphate ⇌ D-fructose-6-phosphate in the cytosol. beta-D-Glucose 6-phosphate ketol-isomerase (EC 5.3.1.9), encoded by OCPOBL_16605 or OCPOBL_20340.
- D-fructose-1,6-bisphosphate ⇌ Glycerone-phosphate + Glyceraldehyde3-phosphate in the cytosol. D-fructose-1,6-bisphosphate D-glyceraldehyde-3-phosphate-lyase (glycerone-phosphate-forming) (EC 4.1.2.13, 4.1.2.7), encoded by OCPOBL_10280 or OCPOBL_11125.
- Glyceraldehyde3-phosphate ⇌ Glycerone-phosphate in the cytosol. D-glyceraldehyde-3-phosphate aldose-ketose-isomerase (EC 5.3.1.1), encoded by OCPOBL_03765.
- Sedoheptulose 1,7-bisphosphate ⇌ Glycerone-phosphate + D-Erythrose4-phosphate in the cytosol. Sedoheptulose 1,7-bisphosphate D-glyceraldehyde-3-phosphate-lyase (EC 4.1.2.13, 4.1.2.7), encoded by OCPOBL_10280 or OCPOBL_11125.
- D-fructose-1-phosphate ⇌ Glycerone-phosphate + D-Glyceraldehyde in the cytosol. D-Fructose 1-phosphate D-glyceraldehyde-3-phosphate-lyase (EC 4.1.2.13, 4.1.2.7), encoded by OCPOBL_10280 or OCPOBL_11125.
- 1,6-di-O-phosphonato-beta-D-fructofuranose ⇌ Glycerone-phosphate + Glyceraldehyde3-phosphate in the cytosol. beta-D-fructose-1,6-bisphosphate D-glyceraldehyde-3-phosphate-lyase (glycerone-phosphate-forming) (EC 4.1.2.13, 4.1.2.7), encoded by OCPOBL_10280 or OCPOBL_11125.
- Phosphate + NAD + Glyceraldehyde3-phosphate ⇌ H+ + NADH + 1,3-Bisphospho-D-glycerate in the cytosol. D-Glyceraldehyde-3-phosphate:NAD+ oxidoreductase(phosphorylating) (EC 1.2.1.12), encoded by OCPOBL_03755.
- ATP + 3-Phosphoglycerate ⇌ ADP + 1,3-Bisphospho-D-glycerate in the cytosol. ATP:3-phospho-D-glycerate 1-phosphotransferase (EC 2.7.2.3), encoded by OCPOBL_03760.
- D-glucose-6-phosphate ⇌ beta-D-Glucose 6-phosphate in the cytosol. alpha-D-Glucose 6-phosphate ketol-isomerase (EC 5.3.1.9), encoded by OCPOBL_16605 or OCPOBL_20340.
- 3-Phospho-D-erythronate ⇌ H2O + Phosphoenol-4-deoxy-3-tetrulosonate in the cytosol. 3-Phospho-D-erythronate hydro-lyase (EC 4.2.1.11), encoded by OCPOBL_03835.
- 6-O-phosphonato-alpha-D-glucopyranose ⇌ 6-O-phosphonato-beta-D-fructofuranose in the cytosol. alpha-D-Glucose 6-phosphate ketol-isomerase (EC 5.3.1.9), encoded by OCPOBL_16605 or OCPOBL_20340.

Subsystem: gluconeogenesis III